4-coumarate degradation (anaerobic) in Isoalcanivorax pacificus
Subsystem of Alcanivorax-pacificus (paromita98/RECONSTRUCTION-OF-GENOME-SCALE-METABOLIC-MODEL), a genome-scale metabolic model of Isoalcanivorax pacificus. It holds 9 reactions and 3 genes.

- ATP + CoA + 4-Hydroxybenzoate → PPi + AMP + 4-Hydroxybenzoyl-CoA in the cytosol. 4-Hydroxybenzoate:CoA ligase (AMP-forming) (EC 6.2.1.27), no gene assigned.
- ATP + CoA + 4-Coumarate → PPi + H+ + AMP + 4-Coumaroyl-CoA in the cytosol. 4-Coumarate:CoA ligase (AMP-forming) (EC 6.2.1.12), no gene assigned.
- ATP + CoA + Caffeate → PPi + H+ + AMP + Caffeoyl-CoA in the cytosol. Caffeate:CoA ligase (AMP-forming) (EC 6.2.1.12), no gene assigned.
- ATP + CoA + Ferulate → PPi + H+ + AMP + Feruloyl-CoA in the cytosol. Ferulate:CoA ligase (AMP-forming) (EC 6.2.1.34), encoded by NZ_CP004387_1_1498127_1499629 or NZ_CP004387_1_2578865_2577330.
- ATP + CoA + Sinapate → PPi + H+ + AMP + Sinapoyl-CoA in the cytosol. Sinapate:CoA ligase (AMP-forming) (EC 6.2.1.12), no gene assigned.
- ATP + CoA + (E)-Cinnamate → PPi + H+ + AMP + Cinnamoyl-CoA in the cytosol. trans-Cinnamate:CoA ligase (AMP-forming) (EC 6.2.1.12), no gene assigned.
- H2O + NAD + Vanillin → 2 H+ + NADH + Vanillate in the cytosol. vanillin:NAD oxidoreductase (EC 1.2.1.67), encoded by NZ_CP004387_1_773321_771864.
- ATP + CoA + 5-Hydroxyferulate → PPi + AMP + 5-Hydroxyferuloyl-CoA in the cytosol. 4-coumarate:CoA ligase (AMP-forming) (EC 6.2.1.12), no gene assigned.
- H2O + NAD + Protocatechualdehyde ⇌ H+ + NADH + Protocatechuate in the cytosol. Vanillin: NAD oxidoreductase (34dhbald) (EC 1.2.1.67), encoded by NZ_CP004387_1_773321_771864.

Genes: NZ_CP004387_1_1498127_1499629, NZ_CP004387_1_2578865_2577330, NZ_CP004387_1_773321_771864